A KEGG organism pathway
Organism: Rhizobium leguminosarum bv. trifolii WSM1689 (Prokaryotes > Bacteria > Alphaproteobacteria > Rhizobium)
Derived from the reference map by orthology, which does not show that the pathway is active here.

## Reaction sequence 1 (genes listed for only part of it)
1. Palmitoyl-CoA => trans-Hexadec-2-enoyl-CoA. Palmitoyl-CoA + FAD <=> trans-Hexadec-2-enoyl-CoA + FADH2 (R01279, EC 1.3.8.7). Catalysed by acyl-CoA dehydrogenase: RLEG3_02210, RLEG3_31580.
2. trans-Hexadec-2-enoyl-CoA <=> (S)-3-Hydroxyhexadecanoyl-CoA. (S)-3-Hydroxyhexadecanoyl-CoA <=> trans-Hexadec-2-enoyl-CoA + H2O (R04738, EC 4.2.1.17). Catalysed by enoyl-CoA hydratase: RLEG3_34365; 3-hydroxyacyl-CoA dehydrogenase / enoyl-CoA hydratase / 3-hydroxybutyryl-CoA epimerase: RLEG3_11110.
3. (S)-3-Hydroxyhexadecanoyl-CoA <=> 3-Oxopalmitoyl-CoA. (S)-3-Hydroxyhexadecanoyl-CoA + NAD+ <=> 3-Oxopalmitoyl-CoA + NADH + H+ (R04737, EC 1.1.1.35). Catalysed by 3-hydroxyacyl-CoA dehydrogenase / enoyl-CoA hydratase / 3-hydroxybutyryl-CoA epimerase: RLEG3_11110.
4. 3-Oxopalmitoyl-CoA <=> Tetradecanoyl-CoA + Acetyl-CoA. Reaction R03991. No gene is listed for this step.
5. Tetradecanoyl-CoA => trans-Tetradec-2-enoyl-CoA. Tetradecanoyl-CoA + FAD <=> trans-Tetradec-2-enoyl-CoA + FADH2 (R03990, EC 1.3.8.7). Catalysed by acyl-CoA dehydrogenase: RLEG3_02210, RLEG3_31580.
6. trans-Tetradec-2-enoyl-CoA <=> (S)-3-Hydroxytetradecanoyl-CoA. (S)-3-Hydroxytetradecanoyl-CoA <=> trans-Tetradec-2-enoyl-CoA + H2O (R04740, EC 4.2.1.17). Catalysed by enoyl-CoA hydratase: RLEG3_34365; 3-hydroxyacyl-CoA dehydrogenase / enoyl-CoA hydratase / 3-hydroxybutyryl-CoA epimerase: RLEG3_11110.
7. (S)-3-Hydroxytetradecanoyl-CoA <=> 3-Oxotetradecanoyl-CoA. (S)-3-Hydroxytetradecanoyl-CoA + NAD+ <=> 3-Oxotetradecanoyl-CoA + NADH (R04739, EC 1.1.1.35). Catalysed by 3-hydroxyacyl-CoA dehydrogenase / enoyl-CoA hydratase / 3-hydroxybutyryl-CoA epimerase: RLEG3_11110.
8. 3-Oxotetradecanoyl-CoA <=> Lauroyl-CoA + Acetyl-CoA. Reaction R03858. No gene is listed for this step.
9. Lauroyl-CoA => 2-trans-Dodecenoyl-CoA. Lauroyl-CoA + FAD <=> 2-trans-Dodecenoyl-CoA + FADH2 (R03857, EC 1.3.8.7). Catalysed by acyl-CoA dehydrogenase: RLEG3_02210, RLEG3_31580.
10. 2-trans-Dodecenoyl-CoA <=> (S)-3-Hydroxydodecanoyl-CoA. (S)-3-Hydroxydodecanoyl-CoA <=> 2-trans-Dodecenoyl-CoA + H2O (R04170, EC 4.2.1.17). Catalysed by enoyl-CoA hydratase: RLEG3_34365; 3-hydroxyacyl-CoA dehydrogenase / enoyl-CoA hydratase / 3-hydroxybutyryl-CoA epimerase: RLEG3_11110.
11. (S)-3-Hydroxydodecanoyl-CoA <=> 3-Oxododecanoyl-CoA. (S)-3-Hydroxydodecanoyl-CoA + NAD+ <=> 3-Oxododecanoyl-CoA + NADH + H+ (R04741, EC 1.1.1.35). Catalysed by 3-hydroxyacyl-CoA dehydrogenase / enoyl-CoA hydratase / 3-hydroxybutyryl-CoA epimerase: RLEG3_11110.
12. 3-Oxododecanoyl-CoA <=> Decanoyl-CoA + Acetyl-CoA. Reaction R04742. No gene is listed for this step.
13. Decanoyl-CoA => trans-Dec-2-enoyl-CoA. Decanoyl-CoA + FAD <=> trans-Dec-2-enoyl-CoA + FADH2 (R04754, EC 1.3.8.7). Catalysed by acyl-CoA dehydrogenase: RLEG3_02210, RLEG3_31580.
14. trans-Dec-2-enoyl-CoA <=> (S)-Hydroxydecanoyl-CoA. (S)-Hydroxydecanoyl-CoA <=> trans-Dec-2-enoyl-CoA + H2O (R04744, EC 4.2.1.17). Catalysed by enoyl-CoA hydratase: RLEG3_34365; 3-hydroxyacyl-CoA dehydrogenase / enoyl-CoA hydratase / 3-hydroxybutyryl-CoA epimerase: RLEG3_11110.
15. (S)-Hydroxydecanoyl-CoA <=> 3-Oxodecanoyl-CoA. Reaction R04743. No gene is listed for this step.
16. 3-Oxodecanoyl-CoA <=> Octanoyl-CoA + Acetyl-CoA. Reaction R03778. No gene is listed for this step.
17. Octanoyl-CoA => trans-Oct-2-enoyl-CoA. Octanoyl-CoA + FAD <=> trans-Oct-2-enoyl-CoA + FADH2 (R03777, EC 1.3.8.7). Catalysed by acyl-CoA dehydrogenase: RLEG3_02210, RLEG3_31580.
18. trans-Oct-2-enoyl-CoA <=> (S)-3-Hydroxyoctanoyl-CoA. (S)-3-Hydroxyoctanoyl-CoA <=> trans-Oct-2-enoyl-CoA + H2O (R04746, EC 4.2.1.17). Catalysed by enoyl-CoA hydratase: RLEG3_34365; 3-hydroxyacyl-CoA dehydrogenase / enoyl-CoA hydratase / 3-hydroxybutyryl-CoA epimerase: RLEG3_11110.
19. (S)-3-Hydroxyoctanoyl-CoA <=> 3-Oxooctanoyl-CoA. (S)-3-Hydroxyoctanoyl-CoA + NAD+ <=> 3-Oxooctanoyl-CoA + NADH + H+ (R04745, EC 1.1.1.35). Catalysed by 3-hydroxyacyl-CoA dehydrogenase / enoyl-CoA hydratase / 3-hydroxybutyryl-CoA epimerase: RLEG3_11110.
20. 3-Oxooctanoyl-CoA <=> Hexanoyl-CoA + Acetyl-CoA. Reaction R04747. No gene is listed for this step.
21. Hexanoyl-CoA => trans-Hex-2-enoyl-CoA. Hexanoyl-CoA + FAD <=> trans-Hex-2-enoyl-CoA + FADH2 (R04751, EC 1.3.8.1, 1.3.8.7). Catalysed by butyryl-CoA dehydrogenase: RLEG3_01295; acyl-CoA dehydrogenase: RLEG3_02210, RLEG3_31580.
22. trans-Hex-2-enoyl-CoA <=> (S)-Hydroxyhexanoyl-CoA. (S)-Hydroxyhexanoyl-CoA <=> trans-Hex-2-enoyl-CoA + H2O (R04749, EC 4.2.1.17). Catalysed by enoyl-CoA hydratase: RLEG3_34365; 3-hydroxyacyl-CoA dehydrogenase / enoyl-CoA hydratase / 3-hydroxybutyryl-CoA epimerase: RLEG3_11110.
23. (S)-Hydroxyhexanoyl-CoA <=> 3-Oxohexanoyl-CoA. (S)-Hydroxyhexanoyl-CoA + NAD+ <=> 3-Oxohexanoyl-CoA + NADH + H+ (R04748, EC 1.1.1.35). Catalysed by 3-hydroxyacyl-CoA dehydrogenase / enoyl-CoA hydratase / 3-hydroxybutyryl-CoA epimerase: RLEG3_11110.
24. 3-Oxohexanoyl-CoA <=> Butanoyl-CoA + Acetyl-CoA. Acetyl-CoA + Butanoyl-CoA <=> CoA + 3-Oxohexanoyl-CoA (R01177, EC 2.3.1.9). Catalysed by acetyl-CoA C-acetyltransferase: RLEG3_01300, RLEG3_07375, RLEG3_11100, RLEG3_31715.
25. Butanoyl-CoA => Crotonoyl-CoA. Butanoyl-CoA + FAD <=> FADH2 + Crotonoyl-CoA (R01175, EC 1.3.8.1, 1.3.8.7). Catalysed by butyryl-CoA dehydrogenase: RLEG3_01295; acyl-CoA dehydrogenase: RLEG3_02210, RLEG3_31580.
26. Crotonoyl-CoA <=> (S)-3-Hydroxybutanoyl-CoA. (S)-3-Hydroxybutanoyl-CoA <=> Crotonoyl-CoA + H2O (R03026, EC 4.2.1.17). Catalysed by enoyl-CoA hydratase: RLEG3_34365; 3-hydroxyacyl-CoA dehydrogenase / enoyl-CoA hydratase / 3-hydroxybutyryl-CoA epimerase: RLEG3_11110.
27. (S)-3-Hydroxybutanoyl-CoA <=> Acetoacetyl-CoA. (S)-3-Hydroxybutanoyl-CoA + NAD+ <=> Acetoacetyl-CoA + NADH + H+ (R01975, EC 1.1.1.35). Catalysed by 3-hydroxyacyl-CoA dehydrogenase / enoyl-CoA hydratase / 3-hydroxybutyryl-CoA epimerase: RLEG3_11110.
28. Acetoacetyl-CoA <=> Acetyl-CoA. 2 Acetyl-CoA <=> CoA + Acetoacetyl-CoA (R00238, EC 2.3.1.9). Catalysed by acetyl-CoA C-acetyltransferase: RLEG3_01300, RLEG3_07375, RLEG3_11100, RLEG3_31715.

## Further reactions
* Hexadecanoic acid <=> Palmitoyl-CoA. ATP + Hexadecanoic acid + CoA <=> AMP + Palmitoyl-CoA + Diphosphate (R01280, EC 6.2.1.3). Catalysed by long-chain-fatty-acid---CoA ligase: RLEG3_10680.
* (S)-3-Hydroxybutanoyl-CoA <=> (R)-3-Hydroxybutanoyl-CoA (R03276, EC 5.1.2.3). Catalysed by 3-hydroxyacyl-CoA dehydrogenase / enoyl-CoA hydratase / 3-hydroxybutyryl-CoA epimerase: RLEG3_11110.
* Acyl-carrier protein + Long-chain fatty acid <=> Long-chain acyl-[acyl-carrier protein]. ATP + Long-chain fatty acid + Acyl-carrier protein <=> AMP + Diphosphate + Long-chain acyl-[acyl-carrier protein] (R01406, EC 6.2.1.20). Catalysed by acyl-[acyl-carrier-protein]-phospholipid O-acyltransferase / long-chain-fatty-acid--[acyl-carrier-protein] ligase: RLEG3_13845.
* Glutaryl-CoA => Crotonoyl-CoA. Glutaryl-CoA + FAD <=> FADH2 + Crotonoyl-CoA + CO2 (R02487, EC 1.3.8.6). Catalysed by glutaryl-CoA dehydrogenase: RLEG3_04570.
* Primary alcohol <=> Aldehyde. Primary alcohol + NAD+ <=> Aldehyde + NADH + H+ (R00623, EC 1.1.1.1). Catalysed by alcohol dehydrogenase: RLEG3_15180, RLEG3_22415; S-(hydroxymethyl)glutathione dehydrogenase / alcohol dehydrogenase: RLEG3_07950.
* Aldehyde <=> Fatty acid. Aldehyde + NAD+ + H2O <=> Fatty acid + NADH + H+ (R00631, EC 1.2.1.3). Catalysed by aldehyde dehydrogenase (NAD+): RLEG3_08355, RLEG3_22040.
* Oxidized rubredoxin => Reduced rubredoxin. 2 Reduced rubredoxin + NAD+ + H+ <=> 2 Oxidized rubredoxin + NADH (R02000, EC 1.18.1.3). Catalysed by 3-phenylpropionate/trans-cinnamate dioxygenase ferredoxin reductase component: RLEG3_05700, RLEG3_16060, RLEG3_23680.

## Compounds on the reference map, across all species
CoA; Acetyl-CoA; Aldehyde; Butanoyl-CoA; Palmitoyl-CoA; Fatty acid; Primary alcohol; Acyl-carrier protein; Hexadecanoic acid; Acetoacetyl-CoA; Reduced rubredoxin; Oxidized rubredoxin; Glutarate; Hexadecanal; Glutaryl-CoA; Long-chain fatty acid; 1-Hexadecanol; Crotonoyl-CoA; (S)-3-Hydroxybutanoyl-CoA; Alkane; Lauroyl-CoA; Octanoyl-CoA; Tetradecanoyl-CoA; L-Palmitoylcarnitine; 2-trans-Dodecenoyl-CoA; omega-Hydroxy fatty acid; (R)-3-Hydroxybutanoyl-CoA; alpha-Hydroxy fatty acid; (S)-3-Hydroxyhexadecanoyl-CoA; 3-Oxopalmitoyl-CoA; (S)-3-Hydroxytetradecanoyl-CoA; 3-Oxotetradecanoyl-CoA; (S)-3-Hydroxydodecanoyl-CoA; 3-Oxododecanoyl-CoA; (S)-Hydroxydecanoyl-CoA; 3-Oxodecanoyl-CoA; (S)-3-Hydroxyoctanoyl-CoA; 3-Oxooctanoyl-CoA; (S)-Hydroxyhexanoyl-CoA; 3-Oxohexanoyl-CoA; Hexanoyl-CoA; trans-Hex-2-enoyl-CoA; trans-Hexadec-2-enoyl-CoA; trans-Tetradec-2-enoyl-CoA; Decanoyl-CoA; trans-Dec-2-enoyl-CoA; trans-Oct-2-enoyl-CoA; trans,cis-Lauro-2,6-dienoyl-CoA; cis,cis-3,6-Dodecadienoyl-CoA; Long-chain acyl-[acyl-carrier protein]

The pathway described above: Fatty acid degradation - Rhizobium leguminosarum bv. trifolii WSM1689
KEGG pathway rlb00071
Class: Metabolism > Lipid metabolism

## Modules complete in this genome
* beta-Oxidation, acyl-CoA synthesis (M00086)

## Related pathways
* Citrate cycle (TCA cycle); Fatty acid biosynthesis; Glycerolipid metabolism; Glyoxylate and dicarboxylate metabolism; Butanoate metabolism
